ASYN (opencobra/COBRA.papers): Oxidative phosphorylation (part 3 of 3)
Organism: Homo sapiens
9 reactions and 101 genes.

reaction | equation | compartment | EC | gene rule | PMID
CYOOm2i | Oxygen [mitochondrion] + 8 H+ [mitochondrion] + 4 Ferrocytochrome C [mitochondrion] => 2 H2O [mitochondrion] + 4 Ferricytochrome C [mitochondrion] + 4 H+ [mitochondrial intermembrane space] | several | - | (UQCRC1 and UQCRH and MT-CYB and UQCR11 and UQCR10 and UQCRC2 and CYC1 and UQCRFS1 and UQCRQ and UQCRB and COX6A1 and COX7A2 and COX6B1 and COX7C and COX4I1 and COX7B and COX5B and COX6A2 and COX6C and COX7B2 and COX8A and COX5A and COX8C) or (UQCRC1 and UQCRH and UQCR10 and UQCR11 and MT-CYB and UQCRC2 and UQCRFS1 and CYC1 and UQCRQ and UQCRB and COX6A1 and COX7A2 and COX6B1 and COX7C and COX4I1 and COX7B and COX5B and COX6A2 and COX6C and COX7B2 and COX8A and COX5A and COX8C) | -